Butanoate metabolism in Ailuropoda melanoleuca
Subsystem of Path2Models BMID000000141599, a genome-scale metabolic model of Ailuropoda melanoleuca. It holds 22 reactions and 38 genes.
The model assigns no subsystems; reactions are grouped by the KEGG pathway of their KEGG reaction, so a group may be only a fragment of its pathway. Arrows are two-way because the pipeline did not curate directions.

reaction | equation | compartment | EC | gene rule | PMID
Butanoyl-CoA:oxygen 2-oxidoreductase | H(+) + crotonoyl-CoA(4-) + FADH2 ⇌ H(+) + butanoyl-CoA + FAD | intracellular | 1.3.3.6, 1.3.8.1, 1.3.8.7, 1.3.99.-, 1.3.99.2, 1.3.99.3 | ACADSB or ACADS or ACADM or ACOX3 or ACOX1 | -
Butanoyl-CoA:(acceptor) 2,3-oxidoreductase | H(+) + NADH(2-) + crotonoyl-CoA(4-) ⇌ butanoyl-CoA + NAD(+) | intracellular | 1.3.1.44, 1.3.8.1, 1.3.99.2 | ACADS or ACOX3 or ACADSB or ACOX1 or ACADM | -
Butanoate:CoA ligase (AMP-forming) | diphosphate(3-) + AMP + butanoyl-CoA ⇌ CoA + ATP + butyrate | intracellular | 6.2.1.2, 6.2.1.30 | ACSM3 or ACSM4 or ACSM1 or LOC100475101 or ACSM5 | -
Butanoyl-CoA:acetate CoA-transferase | acetyl-CoA(4-) + butyrate ⇌ butanoyl-CoA + acetate | intracellular | 2.8.3.8 | ACSM3 or ACSM4 or ACSM1 or LOC100475101 or ACSM5 | -
(S)-3-Hydroxybutanoyl-CoA:NAD+ oxidoreductase | H(+) + NADH(2-) + acetoacetyl-CoA(4-) ⇌ (S)-3-hydroxybutanoyl-CoA(4-) + NAD(+) | intracellular | 1.1.1.157, 1.1.1.211, 1.1.1.35 | HADH or EHHADH | -
(S)-3-Hydroxybutanoyl-CoA hydro-lyase | H2O + crotonoyl-CoA(4-) ⇌ (S)-3-hydroxybutanoyl-CoA(4-) | intracellular | 4.2.1.-, 4.2.1.116, 4.2.1.17, 4.2.1.55 | ECHS1 or EHHADH or HADHA | -
(S)-3-Hydroxybutanoyl-CoA:NADP+ oxidoreductase | H(+) + acetoacetyl-CoA(4-) + NADPH ⇌ (S)-3-hydroxybutanoyl-CoA(4-) + NADP(+) | intracellular | 1.1.1.157, 1.1.1.35 | HADH or EHHADH | -
Succinate-semialdehyde:NADP+ oxidoreductase | 2 H(+) + succinate(2-) + NADPH ⇌ 4-oxobutanoate + H2O + NADP(+) | intracellular | 1.2.1.16, 1.2.1.79 | ALDH5A1 | -
Succinate-semialdehyde:NAD+ oxidoreductase | 2 H(+) + NADH(2-) + succinate(2-) ⇌ 4-oxobutanoate + H2O + NAD(+) | intracellular | 1.2.1.16, 1.2.1.24 | ALDH5A1 | -
(R)-3-Hydroxybutanoate:NAD+ oxidoreductase | (R)-3-hydroxybutanoate + NAD(+) ⇌ H(+) + NADH(2-) + acetoacetate | intracellular | 1.1.1.30 | CENPE or BDH1 | -
(S)-3-hydroxy-3-methylglutaryl-CoA acetoacetate-lyase (acetyl-CoA-forming) | acetoacetate + acetyl-CoA(4-) ⇌ (3S)-3-hydroxy-3-methylglutaryl-CoA(5-) | intracellular | 4.1.3.4 | HMGCL | -
acetyl-CoA:acetoacetyl-CoA C-acetyltransferase (thioester-hydrolysing, carboxymethyl-forming) | H(+) + CoA + (3S)-3-hydroxy-3-methylglutaryl-CoA(5-) ⇌ acetoacetyl-CoA(4-) + H2O + acetyl-CoA(4-) | intracellular | 2.3.3.10, 4.1.3.5 | HMGCS1 or LOC100484975 | -
Acetyl-CoA:acetyl-CoA C-acetyltransferase | CoA + acetoacetyl-CoA(4-) ⇌ 2 acetyl-CoA(4-) | intracellular | 2.3.1.16, 2.3.1.9 | ACAT2 or ACAT1 | -
Acetyl-CoA:formate C-acetyltransferase | CoA + pyruvate ⇌ acetyl-CoA(4-) + formate | intracellular | 1.97.1.4, 2.3.1.54 | PDHA2 or PDHA1 or DLD or PDHX or DLAT or PDHB | -
pyruvate:ferredoxin 2-oxidoreductase (CoA-acetylating) | H(+) + CO(2) + reduced ferredoxin + acetyl-CoA(4-) ⇌ CoA + oxidized ferredoxin + pyruvate | intracellular | 1.2.7.-, 1.2.7.1 | PDHA2 or PDHA1 or DLD or PDHX or DLAT or PDHB | -
4-aminobutyrate transaminase (pyruvate dependent) | 4-oxobutanoate + L-alanine zwitterion ⇌ 4-aminobutanoate + pyruvate | intracellular | 2.6.1.-, 2.6.1.96 | ABAT | -
4-aminobutanoate:2-oxoglutarate aminotransferase | 4-oxobutanoate + L-glutamate ⇌ 4-aminobutanoate + 2-oxoglutarate | intracellular | 2.6.1.19 | ABAT | -
L-glutamate 1-carboxy-lyase (4-aminobutanoate-forming) | H(+) + L-glutamate ⇌ CO(2) + 4-aminobutanoate | intracellular | 4.1.1.15, 4.1.1.19 | GAD1 or GAD2 | -
2-Hydroxyglutarate:(acceptor) 2-oxidoreductase | H(+) + 2-hydroxyglutarate(2-) + FAD ⇌ H(+) + 2-oxoglutarate + FADH2 | intracellular | 1.1.99.2 | SOS2 | -
succinyl-CoA:acetoacetate CoA-transferase | acetoacetate + succinyl-CoA(5-) ⇌ acetoacetyl-CoA(4-) + succinate(2-) | intracellular | 2.8.3.5 | OXCT1 | -
Acetoacetate:CoA ligase (AMP-forming) | diphosphate(3-) + acetoacetyl-CoA(4-) + AMP ⇌ CoA + acetoacetate + ATP | intracellular | 6.2.1.16 | AACS | -
Succinate:ubiquinone oxidoreductase | succinate(2-) + Ubiquinone ⇌ Ubiquinol + fumarate(2-) | intracellular | 1.3.5.1 | SDHB or BCO2 or SDHC or SDHA | -